One subsystem of Lactobacillus plantarum strain RI-029 (Tjmoutinho/Lactobacillus), a genome-scale metabolic model of Lactiplantibacillus plantarum: 3 reactions and 4 genes.
The model file names no subsystems; reactions are grouped by the subsystem or pathway that their identifiers have in BiGG, VMH, KEGG or MetaCyc, so a group may be only a fragment of its pathway.

- H2O + Inositol 3-phosphate => Phosphate + L-Inositol in the cytosol. 1D-myo-Inositol 3-phosphate phosphohydrolase (EC 3.1.3.25), encoded by 1590_._624_._peg_._1192.
- ATP + Streptomycin <=> ADP + Streptomycin 6-phosphate in the cytosol. ATP:streptomycin 6-phosphotransferase (EC 2.7.1.72), encoded by 1590_._624_._peg_._1547 or 1590_._624_._peg_._2314.
- ATP + D-Glucose <=> ADP + H+ + D-glucose-6-phosphate in the cytosol. ATP:D-glucose 6-phosphotransferase (EC 2.7.1.1, 2.7.1.2), encoded by 1590_._624_._peg_._2568.

Genes: 1590_._624_._peg_._1192, 1590_._624_._peg_._1547, 1590_._624_._peg_._2314, 1590_._624_._peg_._2568

Subsystem: Streptomycin biosynthesis